One subsystem of Lactobacillus_plantarum_WCFS1_SEED_model (Waschina/gapseqEval), a genome-scale metabolic model of Lactiplantibacillus plantarum WCFS1: 19 reactions and 19 genes.
The model file names no subsystems; reactions are grouped by the subsystem or pathway that their identifiers have in BiGG, VMH, KEGG or MetaCyc, so a group may be only a fragment of its pathway.

1. ATP:L-glutamate 5-phosphotransferase, EC 2.7.2.11
   ATP + L-Glutamate ⇌ ADP + L-Glutamyl 5-phosphate  (cytosol_0)
   Genes: fig|220668.9.peg.14

2. L glutamate 5 semialdehyde NADP plus 5 oxidoreductase phosphorylating, EC 1.2.1.41
   NADPH + H+ + L-Glutamyl 5-phosphate → NADP + Phosphate + L-Glutamate5-semialdehyde  (cytosol_0)
   Genes: fig|220668.9.peg.15

3. L-glutamate 5-semialdehyde dehydratase (spontaneous)
   L-Glutamate5-semialdehyde → H2O + H+ + 1-Pyrroline-5-carboxylate  (cytosol_0)
   Genes: unknown gene

4. L-Proline:NADP+ 5-oxidoreductase, EC 1.5.1.2
   NADP + L-Proline ⇌ NADPH + 2 H+ + 1-Pyrroline-5-carboxylate  (cytosol_0)
   Genes: fig|220668.9.peg.465

5. L-Proline:NAD+ 5-oxidoreductase, EC 1.5.1.2
   NAD + L-Proline ⇌ NADH + 2 H+ + 1-Pyrroline-5-carboxylate  (cytosol_0)
   Genes: fig|220668.9.peg.465

6. L-Ornithine:2-oxo-acid aminotransferase, EC 2.6.1.13
   L-Glutamate + L-Glutamate5-semialdehyde → 2-Oxoglutarate + Ornithine  (cytosol_0)
   Genes: unknown gene

7. N2-Acetyl-L-ornithine:L-glutamate N-acetyltransferase, EC 2.3.1.35
   L-Glutamate + N-Acetylornithine ⇌ Ornithine + N-Acetyl-L-glutamate  (cytosol_0)
   Genes: fig|220668.9.peg.437

8. L ornithine carboxy lyase putrescine forming, EC 4.1.1.17
   Ornithine + H+ → CO2 + Putrescine  (cytosol_0)
   Genes: fig|220668.9.peg.1447

9. L Arginine 4 aminobutanoate amidinotransferase, EC 2.1.4.1
   L-Arginine + GABA ⇌ Ornithine + 4-Guanidinobutanoate  (cytosol_0)
   Genes: fig|220668.9.peg.2950 or fig|220668.9.peg.3019 or fig|220668.9.peg.2183

10. Carbamoyl-phosphate:L-ornithine carbamoyltransferase, EC 2.1.3.3
   Ornithine + Carbamoylphosphate → Phosphate + H+ + Citrulline  (cytosol_0)
   Genes: fig|220668.9.peg.440

11. Acetyl-CoA:L-glutamate N-acetyltransferase, EC 2.3.1.1
   Acetyl-CoA + L-Glutamate → CoA + H+ + N-Acetyl-L-glutamate  (cytosol_0)
   Genes: fig|220668.9.peg.437

12. Creatinine iminohydrolase, EC 3.5.4.1, 3.5.4.21
   H2O + H+ + Creatinine ⇌ NH3 + N-Methylhydantoin  (cytosol_0)
   Genes: fig|220668.9.peg.1203

13. gamma-glutamyl-gamma aminobutyric acid dehydrogenase, EC 1.2.1.-
   H2O + NADP + gamma-glutamyl-gamma-butyraldehyde → NADPH + 2 H+ + gamma-Glutamyl-GABA  (cytosol_0)
   Genes: fig|220668.9.peg.1132 or fig|220668.9.peg.2160

14. 4-Guanidinobutanamide amidohydrolase, EC 3.5.1.4
   H2O + 4-Guanidinobutanamide → NH3 + 4-Guanidinobutanoate  (cytosol_0)
   Genes: fig|220668.9.peg.353

15. carbamoyl-phosphate:N2-acetyl-L-ornithine carbamoyltransferase, EC 2.1.3.9
   Carbamoylphosphate + N-Acetylornithine → Phosphate + H+ + N-Acetyl-L-citrulline  (cytosol_0)
   Genes: fig|220668.9.peg.917 or fig|220668.9.peg.2949 or fig|220668.9.peg.2623

16. 4-Aminobutyraldehyde:NAD+ oxidoreductase, EC 1.2.1.3
   H2O + NADP + 4-Aminobutanal → NADPH + 2 H+ + GABA  (cytosol_0)
   Genes: fig|220668.9.peg.38

17. 4-aminobutanal:NAD+ 1-oxidoreductase, EC 1.2.1.-, 1.2.1.19, 1.2.1.3
   H2O + NAD + 4-Aminobutanal → NADH + 2 H+ + GABA  (cytosol_0)
   Genes: fig|220668.9.peg.38 or (fig|220668.9.peg.1132 or fig|220668.9.peg.2160)

18. rxn05126, EC 1.2.1.-
   H2O + NAD + gamma-glutamyl-gamma-butyraldehyde → NADH + 2 H+ + gamma-Glutamyl-GABA  (cytosol_0)
   Genes: fig|220668.9.peg.2160 or fig|220668.9.peg.1132

19. N acetyl L glutamate 5 semialdehyde NADP plus 5 oxidoreductase phosphrylating, EC 1.2.1.38
   NADPH + H+ + n-acetylglutamyl-phosphate → NADP + Phosphate + 2-Acetamido-5-oxopentanoate  (cytosol_0)
   Genes: fig|220668.9.peg.401 or fig|220668.9.peg.436

Subsystem: Arginine and proline metabolism